A KEGG organism pathway
Organism: Sagittula sp. MA-2 (Prokaryotes > Bacteria > Alphaproteobacteria > Sagittula) (part 1 of 2)
Genes are placed on KEGG's reference pathway by orthology. The organism may not use every step.

[Reaction sequence 1]
Step 1: Uroporphyrinogen III => Precorrin 2. 2 S-Adenosyl-L-methionine + Uroporphyrinogen III <=> 2 S-Adenosyl-L-homocysteine + Precorrin 2 (R03194, EC 2.1.1.107). Catalysed by uroporphyrin-III C-methyltransferase / precorrin-2 dehydrogenase / sirohydrochlorin ferrochelatase: cysG (QNI11_05575), cysG (QNI11_11620); uroporphyrin-III C-methyltransferase: cobA (QNI11_16195).
Step 2: Precorrin 2 => Precorrin 3A. S-Adenosyl-L-methionine + Precorrin 2 <=> S-Adenosyl-L-homocysteine + Precorrin 3A + H+ (R03948, EC 2.1.1.130). Catalysed by precorrin-2/cobalt-factor-2 C20-methyltransferase: cobI (QNI11_16230).
Step 3: Precorrin 3A => Precorrin 3B. Precorrin 3A + Oxygen + NADH + H+ <=> Precorrin 3B + NAD+ + H2O (R05217, EC 1.14.13.83). Catalysed by precorrin-3B synthase: QNI11_16240.
Step 4: Precorrin 3B => Precorrin 4. S-Adenosyl-L-methionine + Precorrin 3B <=> S-Adenosyl-L-homocysteine + Precorrin 4 (R05180, EC 2.1.1.131). Catalysed by precorrin-3B C17-methyltransferase / cobalt-factor III methyltransferase: cobJ (QNI11_16225).
Step 5: Precorrin 4 => Precorrin 5. S-Adenosyl-L-methionine + Precorrin 4 <=> S-Adenosyl-L-homocysteine + Precorrin 5 (R05181, EC 2.1.1.133). Catalysed by precorrin-4/cobalt-precorrin-4 C11-methyltransferase: cobM (QNI11_16205).
Step 6: Precorrin 5 => Precorrin 6X. Precorrin 6X + Acetate + S-Adenosyl-L-homocysteine <=> Precorrin 5 + S-Adenosyl-L-methionine + H2O (R05219, EC 2.1.1.152). Catalysed by precorrin-6A synthase: cobF (QNI11_16190).
Step 7: Precorrin 6X => Precorrin 6Y. Precorrin 6Y + NADP+ <=> Precorrin 6X + NADPH + H+ (R05150, EC 1.3.1.54). Catalysed by precorrin-6A/cobalt-precorrin-6A reductase: QNI11_16220.
Step 8: Precorrin 6Y => Precorrin 8X. 2 S-Adenosyl-L-methionine + Precorrin 6Y <=> 2 S-Adenosyl-L-homocysteine + Precorrin 8X + CO2 (R05149, EC 2.1.1.132). Catalysed by precorrin-6B C5,15-methyltransferase / cobalt-precorrin-6B C5,C15-methyltransferase: cbiE (QNI11_16215).
Step 9: Precorrin 8X <=> Hydrogenobyrinate (R05177, EC 5.4.99.61). Catalysed by precorrin-8X/cobalt-precorrin-8 methylmutase: QNI11_16235.
Step 10: Hydrogenobyrinate => Hydrogenobyrinate a,c diamide. Hydrogenobyrinate + 2 L-Glutamine + 2 ATP + 2 H2O <=> Hydrogenobyrinate a,c diamide + 2 Orthophosphate + 2 L-Glutamate + 2 ADP (R05224, EC 6.3.5.9). Catalysed by cobyrinic acid a,c-diamide synthase: QNI11_16200.
Step 11: Hydrogenobyrinate a,c diamide => Cob(II)yrinate a,c diamide. Hydrogenobyrinate a,c diamide + Cobalt ion + ATP + H2O <=> Cob(II)yrinate a,c diamide + Orthophosphate + ADP + H+ (R05227, EC 6.6.1.2). Catalysed by cobaltochelatase CobN: cobN (QNI11_16245); cobaltochelatase CobS: cobS (QNI11_14565); cobaltochelatase CobT: cobT (QNI11_14595).

[Reaction sequence 2]
Step 1: Cob(II)yrinate a,c diamide => Adenosyl cobyrinate a,c diamide. 2 ATP + 2 Cob(II)yrinate a,c diamide + [Reduced NADPH---hemoprotein reductase] <=> 2 Triphosphate + 2 Adenosyl cobyrinate a,c diamide + [Oxidized NADPH---hemoprotein reductase] (R12184, EC 2.5.1.17). Catalysed by cob(I)alamin adenosyltransferase: QNI11_00300; cob(I)alamin adenosyltransferase: cobO (QNI11_16260).
Step 2: Adenosyl cobyrinate a,c diamide => Adenosyl cobyrinate hexaamide. Adenosyl cobyrinate a,c diamide + 4 L-Glutamine + 4 ATP + 4 H2O <=> Adenosyl cobyrinate hexaamide + 4 L-Glutamate + 4 Orthophosphate + 4 ADP (R05225, EC 6.3.5.10). Catalysed by adenosylcobyric acid synthase: QNI11_16270.
Step 3: Adenosyl cobyrinate hexaamide => Adenosyl cobinamide. ATP + Adenosyl cobyrinate hexaamide + (R)-1-Aminopropan-2-ol <=> ADP + Orthophosphate + Adenosyl cobinamide (R07302, EC 6.3.1.10). Catalysed by cobalamin biosynthesis protein CobC: cobD (QNI11_16275); adenosylcobinamide-phosphate synthase: cbiB (QNI11_16280).
Step 4: Adenosyl cobinamide => Adenosyl cobinamide phosphate. Adenosyl cobinamide + ATP <=> Adenosyl cobinamide phosphate + ADP (R05221, EC 2.7.1.156). Catalysed by adenosylcobinamide kinase / adenosylcobinamide-phosphate guanylyltransferase: cobU (QNI11_16295). Alternatively: Adenosyl cobinamide + GTP <=> Adenosyl cobinamide phosphate + GDP (R06558, EC 2.7.1.156). Catalysed by adenosylcobinamide kinase / adenosylcobinamide-phosphate guanylyltransferase: cobU.
* Alternative to steps 3-4: Adenosyl cobyrinate hexaamide => Adenosyl cobinamide phosphate. Adenosyl cobyrinate hexaamide + D-1-Aminopropan-2-ol O-phosphate + ATP <=> Adenosyl cobinamide phosphate + ADP + Orthophosphate (R06529, EC 6.3.1.10). Catalysed by cobalamin biosynthesis protein CobC: cobD; adenosylcobinamide-phosphate synthase: cbiB.
Step 5: Adenosyl cobinamide phosphate => Adenosine-GDP-cobinamide. Adenosyl cobinamide phosphate + GTP <=> Adenosine-GDP-cobinamide + Diphosphate (R05222, EC 2.7.7.62). Catalysed by adenosylcobinamide kinase / adenosylcobinamide-phosphate guanylyltransferase: cobU.
Step 6: New starting compound: Dimethylbenzimidazole => N1-(5-Phospho-alpha-D-ribosyl)-5,6-dimethylbenzimidazole. Nicotinate D-ribonucleotide + Dimethylbenzimidazole <=> Nicotinate + N1-(5-Phospho-alpha-D-ribosyl)-5,6-dimethylbenzimidazole + H+ (R04148, EC 2.4.2.21). Catalysed by nicotinate-nucleotide--dimethylbenzimidazole phosphoribosyltransferase: cobT (QNI11_16300).
Step 7: N1-(5-Phospho-alpha-D-ribosyl)-5,6-dimethylbenzimidazole => alpha-Ribazole. N1-(5-Phospho-alpha-D-ribosyl)-5,6-dimethylbenzimidazole + H2O <=> alpha-Ribazole + Orthophosphate (R04594, EC 3.1.3.73). Catalysed by alpha-ribazole phosphatase: QNI11_16290.
Step 8: Adenosine-GDP-cobinamide + alpha-Ribazole => Cobamide coenzyme. Cobamide coenzyme + GMP <=> Adenosine-GDP-cobinamide + alpha-Ribazole (R05223, EC 2.7.8.26). Catalysed by adenosylcobinamide-GDP ribazoletransferase: QNI11_08240, cobS (QNI11_16305).

[Reaction sequence 3 (genes listed for only part of it)]
Step 1: GTP => Formamidopyrimidine nucleoside triphosphate. GTP + H2O <=> Formamidopyrimidine nucleoside triphosphate (R00428, EC 3.5.4.16). Catalysed by GTP cyclohydrolase IB: folE2 (QNI11_14330).
Step 2: Formamidopyrimidine nucleoside triphosphate => 2,5-Diaminopyrimidine nucleoside triphosphate. Formamidopyrimidine nucleoside triphosphate + H2O <=> 2,5-Diaminopyrimidine nucleoside triphosphate + Formate (R05046, EC 3.5.4.16). Catalysed by GTP cyclohydrolase IB: folE2.
Step 3: 2,5-Diaminopyrimidine nucleoside triphosphate <=> 2,5-Diamino-6-(5'-triphosphoryl-3',4'-trihydroxy-2'-oxopentyl)-amino-4-oxopyrimidine (R05048, EC 3.5.4.16). Catalysed by GTP cyclohydrolase IB: folE2.
Step 4: 2,5-Diamino-6-(5'-triphosphoryl-3',4'-trihydroxy-2'-oxopentyl)-amino-4-oxopyrimidine => 7,8-Dihydroneopterin 3'-triphosphate. 7,8-Dihydroneopterin 3'-triphosphate + H2O <=> 2,5-Diamino-6-(5'-triphosphoryl-3',4'-trihydroxy-2'-oxopentyl)-amino-4-oxopyrimidine (R04639, EC 3.5.4.16). Catalysed by GTP cyclohydrolase IB: folE2.
Step 5: 7,8-Dihydroneopterin 3'-triphosphate => Dihydroneopterin phosphate. Reaction R04638. No gene is listed for this step.
Step 6: Dihydroneopterin phosphate => 7,8-Dihydroneopterin. Reaction R04621. No gene is listed for this step.
* Alternative to steps 5-6: 7,8-Dihydroneopterin 3'-triphosphate => 7,8-Dihydroneopterin. 7,8-Dihydroneopterin 3'-triphosphate + 3 H2O <=> 7,8-Dihydroneopterin + 3 Orthophosphate (R04620, EC 3.1.3.1). Catalysed by alkaline phosphatase: QNI11_20665.
Step 7: 7,8-Dihydroneopterin => 6-(Hydroxymethyl)-7,8-dihydropterin. 7,8-Dihydroneopterin <=> Glycolaldehyde + 6-(Hydroxymethyl)-7,8-dihydropterin (R03504, EC 4.1.2.25). Catalysed by 7,8-dihydroneopterin aldolase/epimerase/oxygenase: QNI11_07510.
Step 8: 6-(Hydroxymethyl)-7,8-dihydropterin => 6-Hydroxymethyl-7,8-dihydropterin diphosphate. ATP + 6-(Hydroxymethyl)-7,8-dihydropterin <=> AMP + 6-Hydroxymethyl-7,8-dihydropterin diphosphate (R03503, EC 2.7.6.3). Catalysed by 2-amino-4-hydroxy-6-hydroxymethyldihydropteridine diphosphokinase: folK (QNI11_02545).
Step 9: From the product of step 7: 6-(Hydroxymethyl)-7,8-dihydropterin => Dihydropteroate. 6-(Hydroxymethyl)-7,8-dihydropterin + 4-Aminobenzoate <=> Dihydropteroate + H2O (R03066, EC 2.5.1.15). Catalysed by dihydropteroate synthase: folP (QNI11_07505).
Step 10: From the product of step 8: 6-Hydroxymethyl-7,8-dihydropterin diphosphate => Dihydropteroate. 6-Hydroxymethyl-7,8-dihydropterin diphosphate + 4-Aminobenzoate <=> Diphosphate + Dihydropteroate (R03067, EC 2.5.1.15). Catalysed by dihydropteroate synthase: folP.
Step 11: Dihydropteroate => Dihydrofolate. ATP + Dihydropteroate + L-Glutamate <=> ADP + Orthophosphate + Dihydrofolate (R02237, EC 6.3.2.12, 6.3.2.17). Catalysed by dihydrofolate synthase / folylpolyglutamate synthase: QNI11_20520.
Step 12: Dihydrofolate <=> Tetrahydrofolate. Tetrahydrofolate + NAD+ <=> Dihydrofolate + NADH + H+ (R00936, EC 1.5.1.3). Catalysed by dihydrofolate reductase: QNI11_01355. Alternatively: Tetrahydrofolate + NADP+ <=> Dihydrofolate + NADPH + H+ (R00939, EC 1.5.1.3). Catalysed by dihydrofolate reductase: QNI11_01355.

[Reaction sequence 4]
Step 1: UMP <=> UDP. ATP + UMP <=> ADP + UDP (R00158, EC 2.7.4.22). Catalysed by uridylate kinase: pyrH (QNI11_11305).
Step 2: UDP <=> UTP. ATP + UDP <=> ADP + UTP (R00156, EC 2.7.4.6). Catalysed by nucleoside-diphosphate kinase: ndk (QNI11_07895).
Step 3: UTP => CTP. ATP + UTP + Ammonia <=> ADP + Orthophosphate + CTP (R00571, EC 6.3.4.2). Catalysed by CTP synthase: QNI11_14815. Alternatively: ATP + UTP + L-Glutamine + H2O <=> ADP + Orthophosphate + CTP + L-Glutamate (R00573, EC 6.3.4.2). Catalysed by CTP synthase: QNI11_14815.
Step 4: CTP <=> CDP. ATP + CDP <=> ADP + CTP (R00570, EC 2.7.4.6). Catalysed by nucleoside-diphosphate kinase: ndk.

[Reaction sequence 5]
Step 1: Pantothenate => D-4'-Phosphopantothenate. ATP + Pantothenate <=> ADP + D-4'-Phosphopantothenate (R03018, EC 2.7.1.33). Catalysed by type III pantothenate kinase: QNI11_12520.
Step 2: D-4'-Phosphopantothenate => (R)-4'-Phosphopantothenoyl-L-cysteine. CTP + D-4'-Phosphopantothenate + L-Cysteine <=> CMP + Diphosphate + (R)-4'-Phosphopantothenoyl-L-cysteine (R04231, EC 6.3.2.5). Catalysed by phosphopantothenoylcysteine decarboxylase / phosphopantothenate---cysteine ligase: coaBC (QNI11_19420).
Step 3: (R)-4'-Phosphopantothenoyl-L-cysteine => Pantetheine 4'-phosphate. (R)-4'-Phosphopantothenoyl-L-cysteine <=> Pantetheine 4'-phosphate + CO2 (R03269, EC 4.1.1.36). Catalysed by phosphopantothenoylcysteine decarboxylase / phosphopantothenate---cysteine ligase: coaBC.
Step 4: Pantetheine 4'-phosphate => Dephospho-CoA. ATP + Pantetheine 4'-phosphate <=> Diphosphate + Dephospho-CoA (R03035, EC 2.7.7.3). Catalysed by pantetheine-phosphate adenylyltransferase: coaD (QNI11_12905).
Step 5: Dephospho-CoA => CoA. ATP + Dephospho-CoA <=> ADP + CoA (R00130, EC 2.7.1.24). Catalysed by dephospho-CoA kinase: coaE (QNI11_21380).

[Reaction sequence 6]
Step 1: GTP => (8S)-3',8-Cyclo-7,8-dihydroguanosine 5'-triphosphate. GTP + S-Adenosyl-L-methionine + Reduced acceptor <=> (8S)-3',8-Cyclo-7,8-dihydroguanosine 5'-triphosphate + 5'-Deoxyadenosine + L-Methionine + Acceptor (R09394, EC 4.1.99.22). Catalysed by GTP 3',8-cyclase: moaA (QNI11_12800).
Step 2: (8S)-3',8-Cyclo-7,8-dihydroguanosine 5'-triphosphate => Precursor Z. (8S)-3',8-Cyclo-7,8-dihydroguanosine 5'-triphosphate + H2O <=> Precursor Z + Diphosphate (R11372, EC 4.6.1.17). Catalysed by cyclic pyranopterin monophosphate synthase: moaC (QNI11_09100).
Step 3: Precursor Z => Molybdopterin. Precursor Z + 2 Thiocarboxy-[sulfur-carrier protein] <=> Molybdopterin + 2 Sulfur-carrier protein (R09395, EC 2.8.1.12). Catalysed by molybdopterin synthase catalytic subunit: QNI11_02425.
Step 4: Molybdopterin => Adenylated molybdopterin. ATP + Molybdopterin <=> Diphosphate + Adenylated molybdopterin (R09726, EC 2.7.7.75). Catalysed by molybdopterin adenylyltransferase: moaB (QNI11_18510).
Step 5: Adenylated molybdopterin => Molybdoenzyme molybdenum cofactor. Adenylated molybdopterin + Molybdate <=> Molybdoenzyme molybdenum cofactor + AMP + H2O (R09735, EC 2.10.1.1). Catalysed by molybdopterin molybdotransferase: QNI11_09095, QNI11_18390.

[Reaction sequence 7]
Step 1: IMP => N6-(1,2-Dicarboxyethyl)-AMP. GTP + IMP + L-Aspartate <=> GDP + Orthophosphate + N6-(1,2-Dicarboxyethyl)-AMP (R01135, EC 6.3.4.4). Catalysed by adenylosuccinate synthase: QNI11_14795.
Step 2: N6-(1,2-Dicarboxyethyl)-AMP => AMP. N6-(1,2-Dicarboxyethyl)-AMP <=> Fumarate + AMP (R01083, EC 4.3.2.2). Catalysed by adenylosuccinate lyase: purB (QNI11_12940).
Step 3: AMP => ADP. ATP + AMP <=> 2 ADP (R00127, EC 2.7.4.3). Catalysed by adenylate kinase: QNI11_00720, QNI11_13805.
Step 4: ADP => ATP. ATP + NDP <=> ADP + Nucleoside triphosphate (R00331, EC 2.7.4.6). Catalysed by nucleoside-diphosphate kinase: ndk.

[Reaction sequence 8]
Step 1: Tetrahydrofolate => 5,10-Methylenetetrahydrofolate. 5,10-Methylenetetrahydrofolate + Glycine + H2O <=> Tetrahydrofolate + L-Serine (R00945, EC 2.1.2.1). Catalysed by glycine hydroxymethyltransferase: glyA (QNI11_03180).
Step 2: 5,10-Methylenetetrahydrofolate <=> 5,10-Methenyltetrahydrofolate. 5,10-Methylenetetrahydrofolate + NADP+ <=> 5,10-Methenyltetrahydrofolate + NADPH (R01220, EC 1.5.1.5). Catalysed by methylenetetrahydrofolate dehydrogenase (NADP+) / methenyltetrahydrofolate cyclohydrolase: folD (QNI11_17995).
Step 3: 5,10-Methenyltetrahydrofolate <=> 10-Formyltetrahydrofolate. 5,10-Methenyltetrahydrofolate + H2O <=> 10-Formyltetrahydrofolate + H+ (R01655, EC 3.5.4.9). Catalysed by methylenetetrahydrofolate dehydrogenase (NADP+) / methenyltetrahydrofolate cyclohydrolase: folD.
Step 4: 10-Formyltetrahydrofolate => Tetrahydrofolate. Tetrahydrofolate + Formate + ATP <=> ADP + Orthophosphate + 10-Formyltetrahydrofolate (R00943, EC 6.3.4.3). Catalysed by formate--tetrahydrofolate ligase: QNI11_18005.

[Reaction sequence 9]
Step 1: Octanoyl-[acp] => [Lipoyl-carrier protein E2]-N6-octanoyl-L-lysine. Octanoyl-[acp] + Lipoyl-carrier protein E2 <=> [Lipoyl-carrier protein E2]-N6-octanoyl-L-lysine + Acyl-carrier protein (R12427, EC 2.3.1.181). Catalysed by lipoyl(octanoyl) transferase: lipB (QNI11_07645).
Step 2: [Lipoyl-carrier protein E2]-N6-octanoyl-L-lysine => Enzyme N6-(dihydrolipoyl)lysine. [Lipoyl-carrier protein E2]-N6-octanoyl-L-lysine + [Fe-S] cluster scaffold protein carrying a [4Fe-4S]2+ cluster + 2 S-Adenosyl-L-methionine + 2 Reduced [2Fe-2S] ferredoxin + 8 H+ <=> Enzyme N6-(dihydrolipoyl)lysine + [Fe-S] cluster scaffold protein + 2 Hydrogen sulfide + 4 Fe2+ + 2 L-Methionine + 2 5'-Deoxyadenosine + 2 Oxidized [2Fe-2S] ferredoxin (R12423, EC 2.8.1.8). Catalysed by lipoyl synthase: lipA (QNI11_09200).
Step 3: From the substrate of step 1: Octanoyl-[acp] => [Glycine cleavage system H]-N6-octanoyl-L-lysine. Octanoyl-[acp] + Glycine cleavage system H <=> [Glycine cleavage system H]-N6-octanoyl-L-lysine + Acyl-carrier protein (R12428, EC 2.3.1.181). Catalysed by lipoyl(octanoyl) transferase: lipB.
Step 4: [Glycine cleavage system H]-N6-octanoyl-L-lysine => Dihydrolipoylprotein. [Glycine cleavage system H]-N6-octanoyl-L-lysine + [Fe-S] cluster scaffold protein carrying a [4Fe-4S]2+ cluster + 2 S-Adenosyl-L-methionine + 2 Reduced [2Fe-2S] ferredoxin + 8 H+ <=> Dihydrolipoylprotein + [Fe-S] cluster scaffold protein + 2 Hydrogen sulfide + 4 Fe2+ + 2 L-Methionine + 2 5'-Deoxyadenosine + 2 Oxidized [2Fe-2S] ferredoxin (R12424, EC 2.8.1.8). Catalysed by lipoyl synthase: lipA.

[Reaction sequence 10]
Step 1: L-Glutamate => gamma-L-Glutamyl-L-cysteine. ATP + L-Glutamate + L-Cysteine <=> ADP + Orthophosphate + gamma-L-Glutamyl-L-cysteine (R00894, EC 6.3.2.2). Catalysed by glutamate---cysteine ligase: QNI11_04105.
Step 2: gamma-L-Glutamyl-L-cysteine => Glutathione. ATP + gamma-L-Glutamyl-L-cysteine + Glycine <=> ADP + Orthophosphate + Glutathione (R00497, EC 6.3.2.3). Catalysed by glutathione synthase: gshB (QNI11_19600).

[Reaction sequence 11 (genes listed for only part of it)]
Step 1: Uroporphyrinogen III => Precorrin 2. Reaction R03194 (cysG, cobA), as in step 1 of reaction sequence 1.
Step 2: Precorrin 2 => Sirohydrochlorin. Precorrin 2 + NAD+ <=> Sirohydrochlorin + NADH + H+ (R03947, EC 1.3.1.76). Catalysed by uroporphyrin-III C-methyltransferase / precorrin-2 dehydrogenase / sirohydrochlorin ferrochelatase: cysG.
Step 3: Sirohydrochlorin => Cobalt-sirohydrochlorin. Reaction R05807. No gene is listed for this step.
Step 4: Cobalt-sirohydrochlorin => Cobalt-factor III. Cobalt-sirohydrochlorin + S-Adenosyl-L-methionine <=> Cobalt-factor III + S-Adenosyl-L-homocysteine (R05808, EC 2.1.1.151). Catalysed by precorrin-2/cobalt-factor-2 C20-methyltransferase: cobI.
Step 5: Cobalt-factor III => Cobalt-precorrin 4. S-Adenosyl-L-methionine + Cobalt-factor III + Reduced acceptor <=> S-Adenosyl-L-homocysteine + Cobalt-precorrin 4 + Acceptor (R11580, EC 2.1.1.272). Catalysed by precorrin-3B C17-methyltransferase / cobalt-factor III methyltransferase: cobJ.
Step 6: Cobalt-precorrin 4 => Cobalt-precorrin 5A. Cobalt-precorrin 4 + S-Adenosyl-L-methionine <=> Cobalt-precorrin 5A + S-Adenosyl-L-homocysteine (R05810, EC 2.1.1.271). Catalysed by precorrin-4/cobalt-precorrin-4 C11-methyltransferase: cobM.
Step 7: Cobalt-precorrin 5A => Cobalt-precorrin 5B. Cobalt-precorrin 5A + H2O <=> Cobalt-precorrin 5B + Acetaldehyde (R07772, EC 3.7.1.12). Catalysed by cobalt-precorrin 5A hydrolase: QNI11_16210.
Step 8: Cobalt-precorrin 5B => Cobalt-precorrin 6. Reaction R07773. No gene is listed for this step.
Step 9: Cobalt-precorrin 6 => Cobalt-dihydro-precorrin 6. Cobalt-precorrin 6 + NADH + H+ <=> Cobalt-dihydro-precorrin 6 + NAD+ (R05812, EC 1.3.1.106). Catalysed by precorrin-6A/cobalt-precorrin-6A reductase: QNI11_16220.
Step 10: Cobalt-dihydro-precorrin 6 => Cobalt-precorrin 7. Cobalt-dihydro-precorrin 6 + S-Adenosyl-L-methionine <=> Cobalt-precorrin 7 + S-Adenosyl-L-homocysteine + CO2 (R07774, EC 2.1.1.196). Catalysed by precorrin-6B C5,15-methyltransferase / cobalt-precorrin-6B C5,C15-methyltransferase: cbiE.
Step 11: Cobalt-precorrin 7 => Cobalt-precorrin 8. Cobalt-precorrin 7 + S-Adenosyl-L-methionine <=> Cobalt-precorrin 8 + S-Adenosyl-L-homocysteine (R07775, EC 2.1.1.289). Catalysed by precorrin-6B C5,15-methyltransferase / cobalt-precorrin-6B C5,C15-methyltransferase: cbiE.
Step 12: Cobalt-precorrin 8 <=> Cobyrinate (R05814, EC 5.4.99.60). Catalysed by precorrin-8X/cobalt-precorrin-8 methylmutase: QNI11_16235.
Step 13: Cobyrinate => Cob(II)yrinate a,c diamide. Cobyrinate + 2 L-Glutamine + 2 ATP + 2 H2O <=> Cob(II)yrinate a,c diamide + 2 L-Glutamate + 2 ADP + 2 Orthophosphate (R05815, EC 6.3.5.11). Catalysed by cobyrinic acid a,c-diamide synthase: QNI11_16200.

[Reaction sequence 12 (genes listed for only part of it)]
Step 1: L-Glutamate => L-Glutamyl-tRNA(Glu). tRNA(Glu) + L-Glutamate + ATP <=> L-Glutamyl-tRNA(Glu) + Diphosphate + AMP (R05578, EC 6.1.1.17). Catalysed by glutamyl-tRNA synthetase: gltX (QNI11_09080), gltX (QNI11_21105).
Step 2: L-Glutamyl-tRNA(Glu) => (S)-4-Amino-5-oxopentanoate. Reaction R04109. No gene is listed for this step.
Step 3: (S)-4-Amino-5-oxopentanoate => 5-Aminolevulinate. 5-Aminolevulinate <=> (S)-4-Amino-5-oxopentanoate (R02272, EC 5.4.3.8). Catalysed by glutamate-1-semialdehyde 2,1-aminomutase: QNI11_18830.
Step 4: 5-Aminolevulinate => Porphobilinogen. 2 5-Aminolevulinate <=> Porphobilinogen + 2 H2O (R00036, EC 4.2.1.24). Catalysed by porphobilinogen synthase: hemB (QNI11_10740).
Step 5: Porphobilinogen => Hydroxymethylbilane. 4 Porphobilinogen + H2O <=> Hydroxymethylbilane + 4 Ammonia (R00084, EC 2.5.1.61). Catalysed by hydroxymethylbilane synthase: hemC (QNI11_19755).
Step 6: Hydroxymethylbilane => Uroporphyrinogen III. Hydroxymethylbilane <=> Uroporphyrinogen III + H2O (R03165, EC 4.2.1.75). Catalysed by uroporphyrinogen-III synthase: QNI11_21870.
Step 7: Uroporphyrinogen III => Coproporphyrinogen III. Uroporphyrinogen III <=> Coproporphyrinogen III + 4 CO2 (R03197, EC 4.1.1.37). Catalysed by uroporphyrinogen decarboxylase: hemE (QNI11_19750).
Step 8: Coproporphyrinogen III => Protoporphyrinogen IX. Coproporphyrinogen III + Oxygen <=> Protoporphyrinogen IX + 2 CO2 + 2 H2O (R03220, EC 1.3.3.3). Catalysed by coproporphyrinogen III oxidase: hemF (QNI11_00985). Alternatively: Coproporphyrinogen III + 2 S-Adenosyl-L-methionine <=> Protoporphyrinogen IX + 2 CO2 + 2 L-Methionine + 2 5'-Deoxyadenosine (R06895, EC 1.3.98.3). Catalysed by oxygen-independent coproporphyrinogen III oxidase: hemN (QNI11_04885), hemN (QNI11_24105).
Step 9: Protoporphyrinogen IX => Protoporphyrin. Protoporphyrinogen IX + 3 Acceptor <=> Protoporphyrin + 3 Reduced acceptor (R12605, EC 1.3.99.-). Catalysed by protoporphyrinogen IX oxidase: QNI11_22230.
Step 10: Protoporphyrin => Heme. Protoporphyrin + Fe2+ <=> Heme + 2 H+ (R00310, EC 4.98.1.1). Catalysed by protoporphyrin/coproporphyrin ferrochelatase: hemH (QNI11_21195).

[Reaction sequence 13]
Step 1: GTP => 2,5-Diamino-6-(5-phospho-D-ribosylamino)pyrimidin-4(3H)-one. GTP + 4 H2O <=> Formate + 2,5-Diamino-6-(5-phospho-D-ribosylamino)pyrimidin-4(3H)-one + 2 Orthophosphate (R00425, EC 3.5.4.25). Catalysed by GTP cyclohydrolase II: ribA (QNI11_04260); 3,4-dihydroxy 2-butanone 4-phosphate synthase / GTP cyclohydrolase II: ribB (QNI11_15360).

The pathway described above: Biosynthesis of cofactors - Sagittula sp. MA-2
KEGG pathway sagz01240
Class: Pathway map
